A KEGG organism pathway
Organism: Roseateles sp. L2-2 (Prokaryotes > Bacteria > Betaproteobacteria > Roseateles)
Genes are placed on KEGG's reference pathway by orthology. The organism may not use every step.
Only part of this genome's gene assignments is listed here.

Reaction sequence 1
Step 1: Carbamoyl phosphate + L-Ornithine => L-Citrulline. Carbamoyl phosphate + L-Ornithine <=> Orthophosphate + L-Citrulline (R01398, EC 2.1.3.3). Catalysed by ornithine carbamoyltransferase: argF (ACQZ13_20385).
Step 2: L-Citrulline + L-Aspartate => N-(L-Arginino)succinate. ATP + L-Citrulline + L-Aspartate <=> AMP + Diphosphate + N-(L-Arginino)succinate (R01954, EC 6.3.4.5). Catalysed by argininosuccinate synthase: argG (ACQZ13_01085).
Step 3: N-(L-Arginino)succinate => L-Arginine + Fumarate. N-(L-Arginino)succinate <=> Fumarate + L-Arginine (R01086, EC 4.3.2.1). Catalysed by argininosuccinate lyase: argH (ACQZ13_20945).

Reaction sequence 2 (genes listed for only part of it)
Step 1: L-Glutamate => N-Acetyl-L-glutamate. Acetyl-CoA + L-Glutamate <=> CoA + N-Acetyl-L-glutamate (R00259, EC 2.3.1.1). Catalysed by amino-acid N-acetyltransferase: argA (ACQZ13_10210).
Step 2: N-Acetyl-L-glutamate => N-Acetyl-L-glutamate 5-phosphate. ATP + N-Acetyl-L-glutamate <=> ADP + N-Acetyl-L-glutamate 5-phosphate (R02649, EC 2.7.2.8). Catalysed by acetylglutamate kinase: argB (ACQZ13_23685).
Step 3: N-Acetyl-L-glutamate 5-phosphate => N-Acetyl-L-glutamate 5-semialdehyde. N-Acetyl-L-glutamate 5-semialdehyde + Orthophosphate + NADP+ <=> N-Acetyl-L-glutamate 5-phosphate + NADPH + H+ (R03443, EC 1.2.1.38). Catalysed by N-acetyl-gamma-glutamyl-phosphate reductase: argC (ACQZ13_00745).
Step 4: N-Acetyl-L-glutamate 5-semialdehyde => N-Acetylornithine. Reaction R02283.
Step 5: N-Acetylornithine => L-Ornithine. Reaction R00669 or R02282.

Further reactions
- L-Glutamine => Carbamoyl phosphate. 2 ATP + L-Glutamine + HCO3- + H2O <=> 2 ADP + Orthophosphate + L-Glutamate + Carbamoyl phosphate (R00575, EC 6.3.5.5). Catalysed by carbamoyl-phosphate synthase large subunit: carB (ACQZ13_12630); carbamoyl-phosphate synthase small subunit: carA (ACQZ13_12625).
- L-Arginine => L-Ornithine + Urea. L-Arginine + H2O <=> L-Ornithine + Urea (R00551, EC 3.5.3.1). Catalysed by arginase: rocF (ACQZ13_07725).
- L-Glutamine => Ammonia. L-Glutamine + H2O <=> L-Glutamate + Ammonia (R00256, EC 6.3.5.5). Catalysed by carbamoyl-phosphate synthase large subunit: carB; carbamoyl-phosphate synthase small subunit: carA.
- Urea => Ammonia + HCO3-. Urea + 2 H2O <=> HCO3- + 2 Ammonia (R13420, EC 3.5.1.5). Catalysed by urease subunit alpha: ureC (ACQZ13_23400).
- 2-Oxoglutarate => L-Glutamate. L-Alanine + 2-Oxoglutarate <=> Pyruvate + L-Glutamate (R00258, EC 2.6.1.2). Catalysed by alanine-synthesizing transaminase: ACQZ13_19005.

This pathway is Arginine biosynthesis - Roseateles sp. L2-2.
KEGG pathway rog00220
Class: Metabolism > Amino acid metabolism

Modules complete in this genome
- Arginine biosynthesis, ornithine => arginine (M00844)
